gapfilled_cpd00264_c0 (C-CoMP-STC/GEM-mit1002): Alanine, aspartate and glutamate metabolism
Organism: an organism or community that the file does not name
26 reactions and 28 genes.
The model file names no subsystems; reactions are grouped by the subsystem or pathway that their identifiers have in BiGG, VMH, KEGG or MetaCyc, so a group may be only a fragment of its pathway.

reaction | equation | compartment | EC | gene rule | PMID
rxn00345_c0: N-Acetyl-L-aspartate amidohydrolase | H2O + N-Acetyl-L-aspartate <-> Acetate + L-Aspartate | cytosol | 3.5.1.15 | 2912 | -
rxn00262_c0: L-Aspartic acid:oxygen oxidoreductase (deaminating) | H2O + O2 + L-Aspartate -> NH3 + H2O2 + Oxaloacetate | cytosol | 1.4.3.16, 1.4.3.2 | 2630 | -
rxn00260_c0: L-Aspartate:2-oxoglutarate aminotransferase | 2-Oxoglutarate + L-Aspartate <-> L-Glutamate + Oxaloacetate | cytosol | 2.6.1.1 | 2073 or 2183 | -
rxn00191_c0: L-Alanine:2-oxoglutarate aminotransferase | 2-Oxoglutarate + L-Alanine <-> Pyruvate + L-Glutamate | cytosol | 2.6.1.2 | 2222 | -
rxn00272_c0: L-Alanine:glyoxylate aminotransferase | L-Alanine + Glyoxalate <-> Pyruvate + Glycine | cytosol | 2.6.1.44 | 1940 or 1527 | -
rxn00278_c0: L-Alanine:NAD+ oxidoreductase (deaminating) | H2O + NAD + L-Alanine <-> NADH + NH3 + Pyruvate + H+ | cytosol | 1.4.1.1 | 2098 | -
rxn24212_c0: 4-aminobutyrate transaminase (pyruvate dependent) | Pyruvate + GABA <-> L-Alanine + 4-Oxobutanoate | cytosol | 2.6.1.-, 2.6.1.19, 2.6.1.96 | - | -
rxn00508_c0: Succinate-semialdehyde:NAD+ oxidoreductase | H2O + NAD + 4-Oxobutanoate -> NADH + Succinate + 2 H+ | cytosol | 1.2.1.16, 1.2.1.24 | 3868 | -
rxn00509_c0: Succinate-semialdehyde:NADP+ oxidoreductase | H2O + NADP + 4-Oxobutanoate <-> NADPH + Succinate + 2 H+ | cytosol | 1.2.1.16, 1.2.1.79 | - | -
rxn01204_c0: 4-Aminobutanoate:2-oxoglutarate aminotransferase | 2-Oxoglutarate + GABA <-> L-Glutamate + 4-Oxobutanoate | cytosol | 2.6.1.19 | - | -
rxn00555_c0: L-glutamine:D-fructose-6-phosphate isomerase (deaminating) | L-Glutamine + D-fructose-6-phosphate <-> L-Glutamate + D-Glucosamine phosphate | cytosol | 2.6.1.16 | 3775 | -
rxn00182_c0: L-Glutamate:NAD+ oxidoreductase (deaminating) | H2O + NAD + L-Glutamate <-> NADH + NH3 + 2-Oxoglutarate + H+ | cytosol | 1.4.1.2, 1.4.1.3, 1.4.1.4 | 1953 | -
rxn00184_c0: L-Glutamate:NADP+ oxidoreductase (deaminating) | H2O + NADP + L-Glutamate <-> NADPH + NH3 + 2-Oxoglutarate + H+ | cytosol | 1.4.1.3, 1.4.1.4 | 3136 or 1798 or 3033 or 3034 | -
rxn00085_c0: L-Glutamate:NADP+ oxidoreductase (transaminating) | NADP + 2 L-Glutamate <-> NADPH + 2-Oxoglutarate + L-Glutamine + H+ | cytosol | 1.4.1.13 | 3034 and 3033 | -
rxn00416_c0: L-aspartate:L-glutamine amido-ligase (AMP-forming) | H2O + ATP + L-Aspartate + L-Glutamine -> PPi + AMP + L-Glutamate + 2 H+ + L-Asparagine | cytosol | 6.3.5.4 | 2756 or 1227 | -
rxn00187_c0: L-Glutamate:ammonia ligase (ADP-forming) | ATP + NH3 + L-Glutamate -> ADP + Phosphate + L-Glutamine + H+ | cytosol | 6.3.1.2 | 3079 | -
rxn00189_c0: L-Glutamine amidohydrolase | H2O + L-Glutamine -> NH3 + L-Glutamate | cytosol | 3.5.1.2, 3.5.1.38, 6.3.5.4 | 1414 or 2730 or 1413 | -
rxn00194_c0: L-glutamate 1-carboxy-lyase (4-aminobutanoate-forming) | L-Glutamate + H+ -> CO2 + GABA | cytosol | 4.1.1.15 | 3575 | -
rxn00504_c0: (S)-1-pyrroline-5-carboxylate:NADP+ oxidoreductase | 2 H2O + NADP + 1-Pyrroline-5-carboxylate <-> NADPH + L-Glutamate + H+ | cytosol | 1.5.1.12 | 3658 or 617 | -
rxn00503_c0: (S)-1-pyrroline-5-carboxylate:NAD+ oxidoreductase | 2 H2O + NAD + 1-Pyrroline-5-carboxylate <-> NADH + L-Glutamate + H+ | cytosol | 1.5.1.12 | - | -
rxn00342_c0: L-Asparagine amidohydrolase | H2O + L-Asparagine -> NH3 + L-Aspartate | cytosol | 3.5.1.1, 3.5.1.38 | 1767 | -
rxn01434_c0: L-Citrulline:L-aspartate ligase (AMP-forming) | ATP + L-Aspartate + Citrulline -> PPi + AMP + 2 H+ + L-Argininosuccinate | cytosol | 6.3.4.5 | 454 | -
rxn00802_c0: 2-(Nomega-L-arginino)succinate arginine-lyase (fumarate-forming) | L-Argininosuccinate <-> L-Arginine + Fumarate | cytosol | 4.3.2.1 | 453 | -
rxn00347_c0: L-Aspartate ammonia-lyase | L-Aspartate <-> NH3 + Fumarate | cytosol | 3.5.1.38, 4.3.1.1 | - | -
rxn00348_c0: aspartate racemase | L-Aspartate <-> D-Aspartate | cytosol | 5.1.1.13 | - | -
rxn00113_c0: Carbon-dioxide:ammonia ligase (ADP-forming,carbamate-phosphorylating) | H2O + 2 ATP + CO2 + NH3 -> 2 ADP + Phosphate + 3 H+ + Carbamoylphosphate | cytosol | 6.3.4.16, 6.3.4.16- | 928 | -

Genes: 2630, 2756, 1227, 2222, 453, 2912, 1940, 1527, 3775, 1953, 3868, 3079, 928, 1414, 2730, 1413, 3136, 1798, 3033, 3034, 2098, 2073, 2183, 3575, 454, 1767, 3658, 617